One subsystem of Lactobacillus rhamnosus strain WQ2 (Tjmoutinho/Lactobacillus), a genome-scale metabolic model of Lacticaseibacillus rhamnosus: 4 reactions and 2 genes.
The model file names no subsystems; reactions are grouped by the subsystem or pathway that their identifiers have in BiGG, VMH, KEGG or MetaCyc, so a group may be only a fragment of its pathway.

- NADH + H+ + Dihydrobiopterin <-> NAD + Tetrahydrobiopterin in the cytosol. 5,6,7,8-tetrahydrobiopterin:NAD+ oxidoreductase (EC 1.5.1.34, 1.6.99.7), encoded by 47715_._249_._peg_._1014.
- NADPH + H+ + Dihydrobiopterin <-> NADP + Tetrahydrobiopterin in the cytosol. 5,6,7,8-tetrahydrobiopterin:NADP+ oxidoreductase (EC 1.5.1.34), encoded by 47715_._249_._peg_._1014.
- ATP + L-Glutamate + Dihydropteroate -> ADP + Phosphate + H+ + Dihydrofolate in the cytosol. 7,8-dihydropteroate:L-glutamate ligase (ADP-forming) (EC 6.3.2.12, 6.3.2.17), encoded by 47715_._249_._peg_._840 and 47715_._249_._peg_._840.
- ATP + L-Glutamate + Tetrahydrofolate -> ADP + Phosphate + H+ + THF-L-glutamate in the cytosol. Tetrahydrofolate:L-glutamate gamma-ligase (ADP-forming) (EC 6.3.2.17), encoded by 47715_._249_._peg_._840 and 47715_._249_._peg_._840.

Subsystem: Folate biosynthesis